One subsystem of SRR9219989.asm1 (Gibbons-Lab/2021_microbiome_course_data), a genome-scale metabolic model of an organism or community that the file does not name: 6 reactions and 7 genes.
The model file names no subsystems; reactions are grouped by the subsystem or pathway that their identifiers have in BiGG, VMH, KEGG or MetaCyc, so a group may be only a fragment of its pathway.

reaction | equation | compartment | EC | gene rule | PMID
Deamino-NAD+ nucleotidohydrolase | Deamino-NAD+ + H2O => AMP + 2 H+ + Nicotinate D-ribonucleotide | cytosol | 3.6.1.22, 3.6.1.9 | k141_175_11 | -
5'-nucleotidase | H2O + Nicotinate D-ribonucleotide => Nicotinate D-ribonucleoside + Phosphate | cytosol | 3.1.3.-, 3.1.3.5 | k141_45_13 or k141_66_79 or k141_75_29 | -
Nicotinate-mononucleotide adenylyltransferase | ATP + Deamino-NAD+ + L-Glutamine + H2O => AMP + L-Glutamate + H+ + Nicotinamide adenine dinucleotide + Diphosphate | cytosol | 6.3.5.1 | k141_192_126 | -
Nicotinamide ribonucleotide phosphohydrolase | H2O + NMN => Phosphate + N Ribosylnicotinamide | cytosol | 3.1.3.-, 3.1.3.5 | k141_45_13 or k141_66_79 or k141_75_29 | -
Purine nucleoside phosphorylase | Phosphate + N Ribosylnicotinamide <=> H+ + Nicotinamide + Alpha-D-Ribose 1-phosphate | cytosol | 2.4.2.1 | k141_143_100 or k141_4_157 | -
Nucleotide phosphatase | H+ + Nicotinate + Alpha-D-Ribose 1-phosphate => Nicotinate D-ribonucleoside + Phosphate | cytosol | 2.4.2.1 | k141_143_100 | -

Genes: k141_175_11, k141_192_126, k141_45_13, k141_66_79, k141_75_29, k141_143_100, k141_4_157

Subsystem: NAD Metabolism